Pathway: Ubiquinone and other terpenoid-quinone biosynthesis - Francisella tularensis subsp. tularensis NE061598
KEGG pathway ftr00130
Organism: Francisella tularensis subsp. tularensis NE061598 (Prokaryotes > Bacteria > other Gammaproteobacteria > Francisella)
Projected from a reference pathway through KEGG orthologs, so not all of it need apply to this organism.
Class: Metabolism > Metabolism of cofactors and vitamins

[Ubiquinone biosynthesis, prokaryotes, chorismate (+ polyprenyl-PP) => ubiquinol (module M00117, partly present)]
1. Chorismate <=> 4-Hydroxybenzoate. 4-Hydroxybenzoate + Pyruvate <=> Chorismate (R01302, EC 4.1.3.40). Catalysed by chorismate lyase: NE061598_04915.
2. 4-Hydroxybenzoate + all-trans-Polyprenyl diphosphate => 4-Hydroxy-3-polyprenylbenzoate. all-trans-Polyprenyl diphosphate + 4-Hydroxybenzoate <=> 4-Hydroxy-3-polyprenylbenzoate + Diphosphate (R05000, EC 2.5.1.39). Catalysed by 4-hydroxybenzoate polyprenyltransferase: ubiA (NE061598_04910).
3. 4-Hydroxy-3-polyprenylbenzoate => 2-Polyprenylphenol. Reaction R04985. No gene is listed for this step.
4. 2-Polyprenylphenol => 2-Polyprenyl-6-hydroxyphenol. 2-Polyprenylphenol + NADPH + H+ + Oxygen <=> 2-Polyprenyl-6-hydroxyphenol + NADP+ + H2O (R08768, EC 1.14.13.240). Catalysed by 2-polyprenylphenol 6-hydroxylase: NE061598_07050.
5. 2-Polyprenyl-6-hydroxyphenol => 2-Polyprenyl-6-methoxyphenol. 2-Polyprenyl-6-hydroxyphenol + S-Adenosyl-L-methionine <=> 2-Polyprenyl-6-methoxyphenol + S-Adenosyl-L-homocysteine (R08769, EC 2.1.1.222). Catalysed by 2-polyprenyl-6-hydroxyphenyl methylase / 3-demethylubiquinone-9 3-methyltransferase: NE061598_08920.
6. 2-Polyprenyl-6-methoxyphenol => 2-Methoxy-6-all-trans-polyprenyl-1,4-benzoquinol. 2-Polyprenyl-6-methoxyphenol + Oxygen <=> 2-Methoxy-6-all-trans-polyprenyl-1,4-benzoquinol + H2O (R12658, EC 1.14.13.-). Catalysed by 2-octaprenyl-6-methoxyphenol hydroxylase: NE061598_07055.
7. 2-Methoxy-6-all-trans-polyprenyl-1,4-benzoquinol => 5-Methoxy-2-methyl-3-(all-trans-polyprenyl)benzene-1,4-diol. S-Adenosyl-L-methionine + 2-Methoxy-6-all-trans-polyprenyl-1,4-benzoquinol <=> S-Adenosyl-L-homocysteine + 5-Methoxy-2-methyl-3-(all-trans-polyprenyl)benzene-1,4-diol (R09737, EC 2.1.1.201). Catalysed by demethylmenaquinone methyltransferase / 2-methoxy-6-polyprenyl-1,4-benzoquinol methylase: NE061598_09640.
8. 5-Methoxy-2-methyl-3-(all-trans-polyprenyl)benzene-1,4-diol => 3-Demethylubiquinol. 5-Methoxy-2-methyl-3-(all-trans-polyprenyl)benzene-1,4-diol + Reduced acceptor + Oxygen <=> 3-Demethylubiquinol + Acceptor + H2O (R12067, EC 1.14.99.60). Catalysed by 3-demethoxyubiquinol 3-hydroxylase: NE061598_03040.
9. 3-Demethylubiquinol => Ubiquinol. S-Adenosyl-L-methionine + 3-Demethylubiquinol <=> S-Adenosyl-L-homocysteine + Ubiquinol (R12657, EC 2.1.1.64). Catalysed by 2-polyprenyl-6-hydroxyphenyl methylase / 3-demethylubiquinone-9 3-methyltransferase: NE061598_08920.

[Further reactions]
- Demethylmenaquinol => Menaquinol. Demethylmenaquinol + S-Adenosyl-L-methionine <=> Menaquinol + S-Adenosyl-L-homocysteine (R09736, EC 2.1.1.163). Catalysed by demethylmenaquinone methyltransferase / 2-methoxy-6-polyprenyl-1,4-benzoquinol methylase: NE061598_09640.
- 6-Amino-6-deoxyfutalosine => Dehypoxanthine futalosine. 6-Amino-6-deoxyfutalosine + H2O <=> Dehypoxanthine futalosine + Adenine (R10668, EC 3.2.2.30). Catalysed by adenosylhomocysteine/aminodeoxyfutalosine nucleosidase: NE061598_02215.
- Phylloquinone => Phylloquinol. Phylloquinone + NADH + H+ <=> Phylloquinol + NAD+ (R03816, EC 1.6.5.2). Catalysed by NAD(P)H dehydrogenase (quinone): NE061598_01215.
- Links 2-Polyprenyl-3-methyl-6-methoxy-1,4-benzoquinone and 2-Polyprenyl-3-methyl-5-hydroxy-6-methoxy-1,4-benzoquinone. 2-Polyprenyl-3-methyl-6-methoxy-1,4-benzoquinone + Reduced acceptor + Oxygen <=> 2-Polyprenyl-3-methyl-5-hydroxy-6-methoxy-1,4-benzoquinone + Acceptor + H2O (R08775, EC 1.14.13.-). Catalysed by 3-demethoxyubiquinol 3-hydroxylase: NE061598_03040.
- Menaquinone => Menaquinol. Menaquinone + H+ + NADH <=> Menaquinol + NAD+ (R02964, EC 1.6.5.2). Catalysed by NAD(P)H dehydrogenase (quinone): NE061598_01215.
- 2-Polyprenyl-6-methoxyphenol + Oxygen <=> 2-Polyprenyl-6-methoxy-1,4-benzoquinone + H2O (R08773, EC 1.14.13.-). Catalysed by 2-octaprenyl-6-methoxyphenol hydroxylase: NE061598_07055.
- 2-Polyprenyl-6-methoxy-1,4-benzoquinone + S-Adenosyl-L-methionine <=> 2-Polyprenyl-3-methyl-6-methoxy-1,4-benzoquinone + S-Adenosyl-L-homocysteine (R08774). Catalysed by demethylmenaquinone methyltransferase / 2-methoxy-6-polyprenyl-1,4-benzoquinol methylase: NE061598_09640.
